One subsystem of Stanieria-Cyanosphaera (paromita98/RECONSTRUCTION-OF-GENOME-SCALE-METABOLIC-MODEL), a genome-scale metabolic model of Stanieria cyanosphaera: 8 reactions and 1 gene.

1. dihydrophloroglucinol:NADP+ oxidoreductase, EC 1.3.1.57
   NADP + Dihydrophloroglucinol <-> H+ + NADPH + Phloroglucinol  (cytosol)
   MetaNetX MNXR109470

2. rxn07622, EC 3.7.1.-
   H2O + Dihydrophloroglucinol -> H+ + 3-Hydroxy-5-oxohexanoate  (cytosol)
   MetaNetX MNXR111416

3. 3-hydroxy-5-oxohexanoyl-CoA:acetate CoA-transferase, EC 2.8.3.1, 2.8.3.8
   H+ + Acetyl-CoA + 3-Hydroxy-5-oxohexanoate <-> Acetate + 3-Hydroxy-5-oxohexanoyl-CoA  (cytosol)
   Genes: NC_019748_1_4394552_4395364
   KEGG R07832; MetaNetX MNXR111417

4. Butanoyl-CoA:acetate CoA-transferase, EC 2.8.3.1, 2.8.3.8
   Acetate + Butyryl-CoA <-> Acetyl-CoA + Butyrate  (cytosol)
   Genes: NC_019748_1_4394552_4395364
   KEGG R01179; MetaNetX MNXR106854

5. Acetoacetyl-CoA:acetate CoA-transferase, EC 2.8.3.1, 2.8.3.8
   Acetate + Acetoacetyl-CoA <-> Acetyl-CoA + Acetoacetate  (cytosol)
   Genes: NC_019748_1_4394552_4395364
   KEGG R01359; MetaNetX MNXR95193

6. rxn07624, EC 2.3.1.-
   CoA + 3-Hydroxy-5-oxohexanoyl-CoA <-> H+ + Acetyl-CoA + (S)-3-Hydroxybutyryl-CoA  (cytosol)
   KEGG R07833; MetaNetX MNXR111418

7. Acetyl-CoA:hexanoate-CoA transferase, EC 2.8.3.1, 2.8.3.8
   Acetyl-CoA + Hexanoate <-> Acetate + Hexanoyl-CoA  (cytosol)
   Genes: NC_019748_1_4394552_4395364

8. Acyl-CoA:acetate CoA-transferase, EC 2.8.3.1, 2.8.3.8
   Acetate + Acyl-CoA -> H+ + Acetyl-CoA + Alkanate  (cytosol)
   Genes: NC_019748_1_4394552_4395364
   KEGG R00393; MetaNetX MNXR106511

Subsystem: PHLOROGLUCINOL-DEG-PWY